Fructose and mannose metabolism in an organism or community that the file does not name
Subsystem of SRR9274648.asm1 (Gibbons-Lab/2021_microbiome_course_data), a genome-scale metabolic model of an organism or community that the file does not name. It holds 5 reactions and 3 genes.
The model file names no subsystems; reactions are grouped by the subsystem or pathway that their identifiers have in BiGG, VMH, KEGG or MetaCyc, so a group may be only a fragment of its pathway.

1. A6PAG2
   ATP + Beta D-Galactose -> ADP + D-Galactose 6-phosphate + H+  (cytosol)

2. ABFPT2
   ATP + Beta-D-fructose -> ADP + D-Fructose 6-phosphate + H+  (cytosol)

3. D Fructose 1 phosphate D glyceraldehyde 3 phosphate lyase (FBA2), EC 4.1.2.13
   D-Fructose 1-phosphate <-> Dihydroxyacetone phosphate + D-Glyceraldehyde  (cytosol)
   Genes: k141_19_73

4. Mannose 1 phosphate guanylyltransferase (MAN1PT), EC 2.7.7.13
   GTP + H+ + D-Mannose 1-phosphate -> GDP-D-mannose + Diphosphate  (cytosol)
   Genes: k141_9_100

5. D sorbitol dehydrogenase  D fructose producing (SBTD_D2), EC 1.1.1.14, 1.1.1.15
   Nicotinamide adenine dinucleotide + D-Sorbitol -> D-Fructose + H+ + Nicotinamide adenine dinucleotide - reduced  (cytosol)
   Genes: k141_14_258

Genes: k141_19_73, k141_9_100, k141_14_258